One subsystem of Parageobacillus_toebii_MAG_01__testmultiplegenomes_RAST_fbamodel_SEED_model (TheMEMOLab/SalmonMicrobialGenomeAtlas_SMGA), a genome-scale metabolic model of Parageobacillus toebii: 8 reactions and 7 genes.
The model file names no subsystems; reactions are grouped by the subsystem or pathway that their identifiers have in BiGG, VMH, KEGG or MetaCyc, so a group may be only a fragment of its pathway.

1. ATP 2 amino 4 hydroxy 6 hydroxymethyl 7 8 dihydropteridine 6 pyrophosphotransferase, EC 2.7.6.3
   ATP + 6-hydroxymethyl dihydropterin => AMP + H+ + 2-Amino-4-hydroxy-6-hydroxymethyl-7-8-dihydropteridinediphosphate  (cytosol_0)
   Genes: Parageobacillus_toebii_MAG_01__testmultiplegenomes.RAST.CDS.1729

2. 2 amino 4 hydroxy 6 hydroxymethyl 7 8 dihydropteridine diphosphate 4 aminobenzoate 2 amino 4 hydroxydihydropteridine 6 methenyltransferase, EC 2.5.1.15
   ABEE + 2-Amino-4-hydroxy-6-hydroxymethyl-7-8-dihydropteridinediphosphate => PPi + H+ + Dihydropteroate  (cytosol_0)
   Genes: Parageobacillus_toebii_MAG_01__testmultiplegenomes.RAST.CDS.1729

3. 2 amino 4 hydroxy 6 hydroxymethyl 7 8 dihydropteridine 4 aminobenzoate 2 amino 4 hydroxydihydropteridine 6 methenyltransferase, EC 2.5.1.15
   ABEE + 6-hydroxymethyl dihydropterin <=> H2O + Dihydropteroate  (cytosol_0)
   Genes: Parageobacillus_toebii_MAG_01__testmultiplegenomes.RAST.CDS.1729

4. GTP 8 9 hydrolase, EC 3.5.4.16
   H2O + GTP => Formamidopyrimidine nucleoside triphosphate  (cytosol_0)
   Genes: Parageobacillus_toebii_MAG_01__testmultiplegenomes.RAST.CDS.2089

5. formamidopyrimidine nucleoside triphosphate amidohydrolase, EC 3.5.4.16
   H2O + Formamidopyrimidine nucleoside triphosphate <=> Formate + H+ + 2,5-Diaminopyrimidine nucleoside triphosphate  (cytosol_0)
   Genes: Parageobacillus_toebii_MAG_01__testmultiplegenomes.RAST.CDS.2089

6. 2 5 Diaminopyrimidine nucleoside triphosphate mutase, EC 3.5.4.16
   2,5-Diaminopyrimidine nucleoside triphosphate <=> 2,5-Diamino-6-(5'-triphosphoryl-3',4'-trihydroxy-2'-oxopentyl)- amino-4-oxopyrimidine  (cytosol_0)
   Genes: Parageobacillus_toebii_MAG_01__testmultiplegenomes.RAST.CDS.2089 or (Parageobacillus_toebii_MAG_01__testmultiplegenomes.RAST.CDS.725 or Parageobacillus_toebii_MAG_01__testmultiplegenomes.RAST.CDS.981)

7. 2 Amino 4 hydroxy 6 erythro 1 2 3 trihydroxypropyl dihydropteridine triphosphate hydrolase, EC 3.5.4.16
   2,5-Diamino-6-(5'-triphosphoryl-3',4'-trihydroxy-2'-oxopentyl)- amino-4-oxopyrimidine => H2O + 7,8-Dihydroneopterin 3'-triphosphate  (cytosol_0)
   Genes: Parageobacillus_toebii_MAG_01__testmultiplegenomes.RAST.CDS.1002 or Parageobacillus_toebii_MAG_01__testmultiplegenomes.RAST.CDS.2089

8. 2 Amino 4 hydroxy 6 erythro 1 2 3 trihydroxypropyl dihydropteridine triphosphate phosphohydrolase alkaline optimum, EC 3.1.3.1
   3 H2O + 7,8-Dihydroneopterin 3'-triphosphate => 3 Phosphate + 3 H+ + Dihydroneopterin  (cytosol_0)
   Genes: Parageobacillus_toebii_MAG_01__testmultiplegenomes.RAST.CDS.24 or Parageobacillus_toebii_MAG_01__testmultiplegenomes.RAST.CDS.1664

Subsystem: Folate biosynthesis